457412.0 (lanl/friendlyNets): Transport
Organism: Ruminococcus sp. 5_1_39BFAA
98 reactions and 136 genes.
The model file names no subsystems; reactions are grouped by the subsystem or pathway that their identifiers have in BiGG, VMH, KEGG or MetaCyc, so a group may be only a fragment of its pathway.

1. nitrite transport in via proton symport, reversible
   H+ [extracellular space] + Nitrite [extracellular space] <=> Nitrite [cytosol] + H+ [cytosol]
   Genes: EES75804.1

2. Urea transport via facilitate diffusion
   Urea [extracellular space] <=> Urea [cytosol]
   Genes: EES77271.1

3. D-galactose transport via ABC system
   Galactose [extracellular space] + H2O [cytosol] + ATP [cytosol] => Galactose [cytosol] + ADP [cytosol] + Phosphate [cytosol] + H+ [cytosol]
   Genes: EES77349.1

4. L-methionine R-oxide transport via ABC system
   L-methionine R-oxide [extracellular space] + H2O [cytosol] + ATP [cytosol] => L-methionine R-oxide [cytosol] + ADP [cytosol] + Phosphate [cytosol] + H+ [cytosol]
   Genes: EES76007.1 and EES76008.1

5. Lead (Pb+2) ABC transporter
   Pb [cytosol] + H2O [cytosol] + ATP [cytosol] => Pb [extracellular space] + ADP [cytosol] + Phosphate [cytosol] + H+ [cytosol]
   Genes: EES78110.1 or EES78113.1 or EES78201.1 or EES77457.1 or EES76255.1

6. D-xylose transport via ABC system
   Xylose [extracellular space] + H2O [cytosol] + ATP [cytosol] => Xylose [cytosol] + ADP [cytosol] + Phosphate [cytosol] + H+ [cytosol]
   Genes: EES77381.1 or EES77382.1 or EES77078.2 or EES77380.1 or EES76666.2

7. D-xylose transport in via proton symport
   H+ [extracellular space] + Xylose [extracellular space] <=> H+ [cytosol] + Xylose [cytosol]
   Genes: EES78459.1

8. salicin transport via PEP:Pyr PTS
   Salicin [extracellular space] + Phosphoenolpyruvate [cytosol] <=> Salicin-6P [cytosol] + Pyruvate [cytosol]
   Genes: (EES77219.1 or EES78384.1 or EES78548.1) and EES78549.1

9. D-glucosamine transport via PEP:Pyr PTS
   GLUM [extracellular space] + Phosphoenolpyruvate [cytosol] <=> D-Glucosamine phosphate [cytosol] + Pyruvate [cytosol]
   Genes: (EES77219.1 or EES78384.1 or EES78548.1) and EES78549.1

10. D-fructose transport via PEP:Pyr PTS
   D-Fructose [extracellular space] + Phosphoenolpyruvate [cytosol] <=> D-fructose-1-phosphate [cytosol] + Pyruvate [cytosol]
   Genes: EES78449.1 or EES78449.1 or EES78449.1 or ((EES77219.1 or EES78384.1 or EES78548.1) and EES78549.1)

11. mannitol transport via PEP:Pyr PTS
   D-Mannitol [extracellular space] + Phosphoenolpyruvate [cytosol] <=> D-mannitol-1-phosphate [cytosol] + Pyruvate [cytosol]
   Genes: (EES77219.1 or EES78384.1 or EES78548.1) and EES78549.1

12. maltose transport via PEP:Pyr PTS
   Maltose [extracellular space] + Phosphoenolpyruvate [cytosol] <=> maltose-6-phosphate [cytosol] + Pyruvate [cytosol]
   Genes: (EES77219.1 or EES78384.1 or EES78548.1) and EES78549.1

13. sucrose transport via PEP:Pyr PTS
   Sucrose [extracellular space] + Phosphoenolpyruvate [cytosol] <=> 6-Phosphosucrose [cytosol] + Pyruvate [cytosol]
   Genes: EES75793.2 or EES75793.2 or ((EES77219.1 or EES78384.1 or EES78548.1) and EES78549.1) or EES75793.2

14. Galactitol transport via PEP:Pyr PTS
   Dulcose [extracellular space] + Phosphoenolpyruvate [cytosol] <=> Galactitol 1-phosphate [cytosol] + Pyruvate [cytosol]
   Genes: (EES77219.1 or EES78384.1 or EES78548.1) and EES78549.1

15. N-Acetyl-D-glucosamine transport via PEP:Pyr PTS
   N-Acetyl-D-glucosamine [extracellular space] + Phosphoenolpyruvate [cytosol] <=> Pyruvate [cytosol] + N-Acetyl-D-glucosamine 6-phosphate [cytosol]
   Genes: (EES77219.1 or EES78384.1 or EES78548.1) and EES78549.1

16. arbutin transport via PEP:Pyr PTS
   Ursin [extracellular space] + Phosphoenolpyruvate [cytosol] <=> Arbutin-6P [cytosol] + Pyruvate [cytosol]
   Genes: (EES77219.1 or EES78384.1 or EES78548.1) and EES78549.1

17. D-sorbitol transport via PEP:Pyr PTS (periplasm)
   Sorbitol [extracellular space] + Phosphoenolpyruvate [cytosol] <=> Sorbitol 6-phosphate [cytosol] + Pyruvate [cytosol]
   Genes: (EES77219.1 or EES78384.1 or EES78548.1) and EES78549.1

18. D-mannose transport via PEP:Pyr PTS
   D-Mannose [extracellular space] + Phosphoenolpyruvate [cytosol] <=> D-mannose-6-phosphate [cytosol] + Pyruvate [cytosol]
   Genes: EQM99406.1 or ((EES77219.1 or EES78384.1 or EES78548.1) and EES78549.1) or EES77222.1 or EES77221.1

19. D-glucose transport via PEP:Pyr PTS
   D-Glucose [extracellular space] + Phosphoenolpyruvate [cytosol] <=> Pyruvate [cytosol] + D-glucose-6-phosphate [cytosol]
   Genes: ((EES77219.1 or EES78384.1 or EES78548.1) and EES78549.1) or EES78448.2 or EES75953.1 or EES76865.1 or EES77220.1 or EES78269.1

20. trehalose transport via PEP:Pyr PTS
   TRHL [extracellular space] + Phosphoenolpyruvate [cytosol] <=> Trehalose 6-phosphate [cytosol] + Pyruvate [cytosol]
   Genes: (EES77219.1 or EES78384.1 or EES78548.1) and EES78549.1

21. Na+/Proline-L symporter
   L-Proline [extracellular space] + Na+ [extracellular space] <=> L-Proline [cytosol] + Na+ [cytosol]
   Genes: EES75842.1

22. Cadmium-translocating P-type ATPase, EC 3.6.3.3, 3.6.3.46, 3.A.3.-.-
   Cd2+ [cytosol] + H2O [cytosol] + ATP [cytosol] => Cd2+ [extracellular space] + ADP [cytosol] + Phosphate [cytosol] + H+ [cytosol]
   Genes: EES78110.1 or EES78113.1 or EES78201.1 or EES77457.1 or EES76255.1

23. Cob(1)alamin transport via ABC system (periplasm), EC 3.6.3.33
   Cbl [extracellular space] + H2O [cytosol] + ATP [cytosol] => Cbl [cytosol] + ADP [cytosol] + Phosphate [cytosol] + H+ [cytosol]
   Genes: EES78066.1 or EES76734.2 or EES76733.1 or EES78067.1 or EES76732.1 or EES78068.1

24. Na+/glutamate symport
   L-Glutamate [extracellular space] + Na+ [extracellular space] <=> L-Glutamate [cytosol] + Na+ [cytosol]
   Genes: EES77378.1 or EES77967.1

25. GLUt2
   L-Glutamate [extracellular space] + H+ [extracellular space] <=> L-Glutamate [cytosol] + H+ [cytosol]
   Genes: EES77967.1

26. calcium transport in/out via proton antiporter, EC 2.A.19.-.-
   Ca2+ [cytosol] + H+ [extracellular space] <=> Ca2+ [extracellular space] + H+ [cytosol]
   Genes: EES77292.1

27. nonpolar-amino-acid-transporting ATPase, EC 3.6.3.22
   L-Leucine [extracellular space] + H2O [cytosol] + ATP [cytosol] => L-Leucine [cytosol] + ADP [cytosol] + Phosphate [cytosol] + H+ [cytosol]
   Genes: EQM98770.1 or EQM98769.1 or EES76654.1 or EES76653.2 or EQM98768.1

28. oligopeptide-transporting ATPase, EC 3.6.3.23, 3.A.1.5.-
   Cys-Gly [extracellular space] + H2O [cytosol] + ATP [cytosol] => Cys-Gly [cytosol] + ADP [cytosol] + Phosphate [cytosol] + H+ [cytosol]
   Genes: EES76259.1 or EES76376.1 or EES76502.2 or EES76501.1 or EES76377.1 or EES76260.1 or EQM99172.1

29. transport of (r)-3-hydroxybutanoate [extraorganism-cytosol](passive)
   (R)-3-Hydroxybutanoate [extracellular space] <=> (R)-3-Hydroxybutanoate [cytosol]
   Genes: EES76523.1

30. Ammonia transport via diffusion
   NH3 [extracellular space] <=> NH3 [cytosol]
   Genes: EES78030.1

31. arginine/ornithine antiporter (periplasm)
   L-Arginine [extracellular space] + Ornithine [cytosol] <=> Ornithine [extracellular space] + L-Arginine [cytosol]
   Genes: EES75408.1

32. nickel transport via ABC system, EC 3.6.3.24, 7.2.2.i
   Ni2+ [extracellular space] + H2O [cytosol] + ATP [cytosol] => Ni2+ [cytosol] + ADP [cytosol] + Phosphate [cytosol] + H+ [cytosol]
   Genes: EES75752.1

33. hexanesulfonate transport via ABC system
   hexanesulfonate [extracellular space] + H2O [cytosol] + ATP [cytosol] => hexanesulfonate [cytosol] + ADP [cytosol] + Phosphate [cytosol] + H+ [cytosol]
   Genes: EES78648.2 or EES78707.1

34. potassium irreversible transport via proton symporter, EC 2.A.37.-.-
   K+ [extracellular space] + H+ [extracellular space] <=> K+ [cytosol] + H+ [cytosol]
   Genes: EES78876.1 or EES78877.1

35. phosphate-transporting ATPase, EC 3.6.3.27, 3.A.1.7.-, 7.3.2.1
   Phosphate [extracellular space] + H2O [cytosol] + ATP [cytosol] => ADP [cytosol] + 2 Phosphate [cytosol] + H+ [cytosol]
   Genes: EES77258.1 or EES77256.1 or EES77259.1 or EES78647.1 or EQM98792.1 or EES77110.1 or EES77044.1 or EQM98791.1 or EES78706.1 or EES76736.1 or EES75932.1 or EES76570.2 or EES78293.1 or EES77257.1

36. nonpolar-amino-acid-transporting ATPase, EC 3.6.3.22
   L-Methionine [extracellular space] + H2O [cytosol] + ATP [cytosol] => L-Methionine [cytosol] + ADP [cytosol] + Phosphate [cytosol] + H+ [cytosol]
   Genes: (EES76007.1 and EES76008.1) or EES76006.1

37. zinc transport via ABC system, EC 3.A.1.15.-, 7.2.2.s
   Zn2+ [extracellular space] + H2O [cytosol] + ATP [cytosol] => Zn2+ [cytosol] + ADP [cytosol] + Phosphate [cytosol] + H+ [cytosol]
   Genes: EES76070.2

38. ethanesulfonate transport via ABC system
   ethanesulfonate [extracellular space] + H2O [cytosol] + ATP [cytosol] => ethanesulfonate [cytosol] + ADP [cytosol] + Phosphate [cytosol] + H+ [cytosol]
   Genes: EES78648.2 or EES78707.1

39. ATP phosphohydrolase (taurine-importing), EC 3.6.3.36, 3.A.1.17.-
   Taurine [extracellular space] + H2O [cytosol] + ATP [cytosol] => Taurine [cytosol] + ADP [cytosol] + Phosphate [cytosol] + H+ [cytosol]
   Genes: EES78648.2 or EES78707.1

40. spermidine transport via ABC system, EC 3.6.3.31
   Spermidine [extracellular space] + H2O [cytosol] + ATP [cytosol] => Spermidine [cytosol] + ADP [cytosol] + Phosphate [cytosol] + H+ [cytosol]
   Genes: EES78387.1 or EES78390.1 or EES78391.2 or EES78388.2 or EES78386.1 or EES78385.1 or EES78389.1

41. Pantothenate sodium symporter (periplasm)
   PAN [extracellular space] + Na+ [extracellular space] <=> PAN [cytosol] + Na+ [cytosol]
   Genes: EES77553.1

42. D-methionine transport via ABC system, EC 7.4.2.j
   D-Methionine [extracellular space] + H2O [cytosol] + ATP [cytosol] => D-Methionine [cytosol] + ADP [cytosol] + Phosphate [cytosol] + H+ [cytosol]
   Genes: EES76007.1 and EES76008.1

43. Aspartate-H+ symport
   L-Aspartate [extracellular space] + H+ [extracellular space] <=> L-Aspartate [cytosol] + H+ [cytosol]
   Genes: EES77967.1

44. Gly-Cys ABC transporters, EC 3.A.1.5.-
   Gly-Cys [extracellular space] + H2O [cytosol] + ATP [cytosol] => ADP [cytosol] + Phosphate [cytosol] + H+ [cytosol] + Gly-Cys [cytosol]
   Genes: EQM99172.1 or EES76373.1 or EQM98776.1 or EES75754.2 or EES76362.1 or EES76503.1 or EES75755.1

45. putrescine transport via ABC system, EC 3.6.3.31
   Putrescine [extracellular space] + H2O [cytosol] + ATP [cytosol] => ADP [cytosol] + Phosphate [cytosol] + H+ [cytosol] + Putrescine [cytosol]
   Genes: EES78387.1 or EES78390.1 or EES78391.2 or EES78388.2 or EES78386.1 or EES78385.1 or EES78389.1

46. Xanthine ion-coupled transport, EC 2.A.40.-.-
   XAN [extracellular space] + H+ [extracellular space] <=> H+ [cytosol] + XAN [cytosol]
   Genes: EES75644.2 or EES76013.2

47. riboflavin transport in via proton symport
   Riboflavin [extracellular space] + H+ [extracellular space] <=> H+ [cytosol] + Riboflavin [cytosol]
   Genes: EES76530.2

48. L-arabinose transport via ABC system
   L-Arabinose [extracellular space] + H2O [cytosol] + ATP [cytosol] => ADP [cytosol] + Phosphate [cytosol] + H+ [cytosol] + L-Arabinose [cytosol]
   Genes: EES76668.1 or EES77251.1 or EES76669.1 or EES76667.1

49. ATP phosphohydrolase (disaccharide-importing), EC 3.6.3.18
   Amylotriose [extracellular space] + H2O [cytosol] + ATP [cytosol] => Amylotriose [cytosol] + ADP [cytosol] + Phosphate [cytosol] + H+ [cytosol]
   Genes: EES76210.1 and EES76209.1

50. Heme transport via ABC system
   Heme [extracellular space] + H2O [cytosol] + ATP [cytosol] => Heme [cytosol] + ADP [cytosol] + Phosphate [cytosol] + H+ [cytosol]
   Genes: EES77503.2

51. iron (II) transport via diffusion (extracellular to periplasm)
   Fe2+ [cytosol] <=> Fe2+ [extracellular space]
   Genes: EES78106.1 or EES77591.2

52. monosaccharide-transporting ATPase, EC 3.6.3.17
   Thyminose [extracellular space] + H2O [cytosol] + ATP [cytosol] => Thyminose [cytosol] + ADP [cytosol] + Phosphate [cytosol] + H+ [cytosol]
   Genes: EES77195.1 or EES77196.2

53. Maltose-ABC transport, EC 3.6.3.18, 3.6.3.19, 3.A.1.1.-
   H2O [cytosol] + ATP [cytosol] + Maltose [extracellular space] => ADP [cytosol] + Phosphate [cytosol] + H+ [cytosol] + Maltose [cytosol]
   Genes: EES77120.1 or EES76806.2 or EES77152.2 or EES76721.1 or EES77360.1 or EES77186.1 or EES77077.1 or EES77250.1 or EES77121.2 or EES77251.1 or (EES76210.1 and EES76209.1) or EES77359.1 or EES76720.1 or EES77151.1 or EES77249.1 or EES77076.1 or EES76805.1

54. Isethionate transport via ABC system
   Isethionate [extracellular space] + H2O [cytosol] + ATP [cytosol] => Isethionate [cytosol] + ADP [cytosol] + Phosphate [cytosol] + H+ [cytosol]
   Genes: EES78648.2 or EES78707.1

55. butanesulfonate transport via ABC system
   butanesulfonate [extracellular space] + H2O [cytosol] + ATP [cytosol] => butanesulfonate [cytosol] + ADP [cytosol] + Phosphate [cytosol] + H+ [cytosol]
   Genes: EES78648.2 or EES78707.1

56. sulfate-transporting ATPase, EC 3.6.3.25
   Sulfate [extracellular space] + H2O [cytosol] + ATP [cytosol] => ADP [cytosol] + Phosphate [cytosol] + Sulfate [cytosol] + H+ [cytosol]
   Genes: EES77343.1 and EES77342.1 and EES77341.1 and EES77344.1

57. sulfate transport in via proton symport, EC 2.A.53.-.-
   Sulfate [extracellular space] + H+ [extracellular space] <=> Sulfate [cytosol] + H+ [cytosol]
   Genes: EES76037.1

58. Proton sodium antiport
   H+ [cytosol] + Na+ [extracellular space] <=> H+ [extracellular space] + Na+ [cytosol]
   Genes: EES77292.1 or EES78280.1 or EES78280.1

59. cobalt (Co+2) transport via diffusion (extracellular to periplasm)
   Co2+ [cytosol] <=> Co2+ [extracellular space]
   Genes: EQM98801.1

60. L-methionine S-oxide transport via ABC system
   L-Methionine S-oxide [extracellular space] + H2O [cytosol] + ATP [cytosol] => L-Methionine S-oxide [cytosol] + ADP [cytosol] + Phosphate [cytosol] + H+ [cytosol]
   Genes: EES76007.1 and EES76008.1

61. chloride (Cl-1) transport via diffusion (extracellular to periplasm)
   Cl- [cytosol] <=> Cl- [extracellular space]
   Genes: EES77889.1 or EES77889.1

62. Mercury (Hg+2) ABC transporter (periplasm)
   Hg2+ [cytosol] + H2O [cytosol] + ATP [cytosol] => Hg2+ [extracellular space] + ADP [cytosol] + Phosphate [cytosol] + H+ [cytosol]
   Genes: EES78110.1 or EES78113.1 or EES78201.1 or EES77457.1 or EES76255.1

63. cysteate transport via ABC system
   L-Cysteate [extracellular space] + H2O [cytosol] + ATP [cytosol] => L-Cysteate [cytosol] + ADP [cytosol] + Phosphate [cytosol] + H+ [cytosol]
   Genes: EES78648.2 or EES78707.1

64. phosphate transport in/out via three Na+ symporter, EC 2.A.58.-.-
   Phosphate [extracellular space] + 3 Na+ [extracellular space] <=> Phosphate [cytosol] + 3 Na+ [cytosol]
   Genes: EES76727.1 or EES76463.1

65. MOPS transport via ABC system
   MOPS [extracellular space] + H2O [cytosol] + ATP [cytosol] => MOPS [cytosol] + ADP [cytosol] + Phosphate [cytosol] + H+ [cytosol]
   Genes: EES78648.2 or EES78707.1

66. sulfoacetate transport via ABC system
   Sulfoacetate [extracellular space] + H2O [cytosol] + ATP [cytosol] => Sulfoacetate [cytosol] + ADP [cytosol] + Phosphate [cytosol] + H+ [cytosol]
   Genes: EES78648.2 or EES78707.1

67. thiosulfate transport via ABC system, EC 3.6.3.25, 7.3.2.d
   H2S2O3 [extracellular space] + H2O [cytosol] + ATP [cytosol] => ADP [cytosol] + Phosphate [cytosol] + H+ [cytosol] + H2S2O3 [cytosol]
   Genes: EES77344.1 or EES77341.1

68. maltohexaose transport via ABC system (periplasm)
   Maltohexaose [extracellular space] + H2O [cytosol] + ATP [cytosol] => ADP [cytosol] + Phosphate [cytosol] + H+ [cytosol] + Maltohexaose [cytosol]
   Genes: EES76210.1 or EES76209.1

69. nonpolar-amino-acid-transporting ATPase, EC 3.6.3.22
   L-Isoleucine [extracellular space] + H2O [cytosol] + ATP [cytosol] => ADP [cytosol] + Phosphate [cytosol] + H+ [cytosol] + L-Isoleucine [cytosol]
   Genes: EQM98768.1 or EQM98770.1 or EQM98769.1 or EES76653.2 or EES76654.1

70. Biotin ABC transporter
   BIOT [extracellular space] + H2O [cytosol] + ATP [cytosol] => ADP [cytosol] + Phosphate [cytosol] + H+ [cytosol] + BIOT [cytosol]
   Genes: EES75478.1 or EES76555.1 or EES78006.1

71. Vitamin ABC transport
   Vitamin B12 [extracellular space] + H2O [cytosol] + ATP [cytosol] => Vitamin B12 [cytosol] + ADP [cytosol] + Phosphate [cytosol] + H+ [cytosol]
   Genes: EES78066.1 or EES76734.2 or EES76733.1 or EES78067.1 or EES76732.1 or EES78068.1

72. methanesulfonate transport via ABC system
   methanesulfonate [extracellular space] + H2O [cytosol] + ATP [cytosol] => methanesulfonate [cytosol] + ADP [cytosol] + Phosphate [cytosol] + H+ [cytosol]
   Genes: EES78648.2 or EES78707.1

73. Uracil permease, EC 2.A.40.-.-
   Uracil [extracellular space] + H+ [extracellular space] <=> H+ [cytosol] + Uracil [cytosol]
   Genes: EES76013.2

74. nonpolar-amino-acid-transporting ATPase, EC 3.6.3.22
   L-Valine [extracellular space] + H2O [cytosol] + ATP [cytosol] => ADP [cytosol] + Phosphate [cytosol] + H+ [cytosol] + L-Valine [cytosol]
   Genes: EQM98768.1 or EQM98770.1 or EQM98769.1 or EES76653.2 or EES76654.1

75. D-Glucose-ABC transport, EC 7.5.2.-
   H2O [cytosol] + ATP [cytosol] + D-Glucose [extracellular space] => ADP [cytosol] + Phosphate [cytosol] + D-Glucose [cytosol] + H+ [cytosol]
   Genes: EES77251.1

76. ATP phosphohydrolase (disaccharide-importing), EC 3.6.3.18
   H2O [cytosol] + ATP [cytosol] + Sucrose [extracellular space] => ADP [cytosol] + Phosphate [cytosol] + H+ [cytosol] + Sucrose [cytosol]
   Genes: EES76338.1 or EES76337.1 or EES76339.1

77. Reduced glutathione via ABC system (periplasm), EC 7.4.2.i
   GSH [extracellular space] + H2O [cytosol] + ATP [cytosol] => ADP [cytosol] + Phosphate [cytosol] + GSH [cytosol] + H+ [cytosol]
   Genes: EES76500.2

78. Adenosylcobalamin transport via ABC system (periplasm), EC 3.6.3.33
   Calomide [extracellular space] + H2O [cytosol] + ATP [cytosol] => ADP [cytosol] + Phosphate [cytosol] + H+ [cytosol] + Calomide [cytosol]
   Genes: EES76733.1 or EES78067.1 or EES78066.1 or EES76734.2 or EES76732.1 or EES78068.1

79. D-alanyl-D-alanine (DalaDala) transport via ABC system (periplasm), EC 3.6.3.23
   Ala-Ala [extracellular space] + H2O [cytosol] + ATP [cytosol] => ADP [cytosol] + Phosphate [cytosol] + H+ [cytosol] + Ala-Ala [cytosol]
   Genes: EES76259.1 or EES76376.1 or EES76501.1 or EES76377.1 or EES76260.1 or EQM99172.1 or EES76502.2

80. H2Ot5
   H2O [cytosol] => H2O [extracellular space]

81. ATP phosphohydrolase (ferric-ion-transporting), EC 3.6.3.30, 7.2.2.e
   fe3 [extracellular space] + H2O [cytosol] + ATP [cytosol] => fe3 [cytosol] + ADP [cytosol] + Phosphate [cytosol] + H+ [cytosol]

82. O2 transport via diffusion
   O2 [extracellular space] <=> O2 [cytosol]

83. CO2 transporter via diffusion
   CO2 [extracellular space] <=> CO2 [cytosol]

84. NADH dehydrogenase (demethylmenaquinone-8 & 2.8 protons), EC 1.6.5.3
   NAD [cytosol] + 2.8 H+ [extracellular space] + 2-Demethylmenaquinol 8 [cytosol] => NADH [cytosol] + 3.8 H+ [cytosol] + 2-Demethylmenaquinone 8 [cytosol]

85. Thiamine transporter
   H+ [extracellular space] + Thiamin [extracellular space] => H+ [cytosol] + Thiamin [cytosol]

86. manganese transport in via proton symport, EC 2.A.55.-.-
   Mn2+ [extracellular space] + H+ [extracellular space] => Mn2+ [cytosol] + H+ [cytosol]

87. folate transport via proton simport
   H+ [extracellular space] + Folate [extracellular space] => H+ [cytosol] + Folate [cytosol]

88. 1,2 diacylglycerol transport via flipping (periplasm to cytoplasm, n-C18:0)
   1,2-Diacyl-sn-glycerol dioctadecanoyl [extracellular space] => 1,2-Diacyl-sn-glycerol dioctadecanoyl [cytosol]

89. TRANS-RXNBWI-115525
   H+ [cytosol] + fe3 [extracellular space] => H+ [extracellular space] + fe3 [cytosol]

90. Copper transport via ABC system
   Cu2+ [extracellular space] + H2O [cytosol] + ATP [cytosol] => Cu2+ [cytosol] + ADP [cytosol] + Phosphate [cytosol] + H+ [cytosol]
   Genes: EES78110.1 or EES78113.1 or EES78201.1 or EES77457.1 or EES76255.1

91. Copper-transporting ATPase, EC 3.6.3.-, 3.6.3.4, 3.A.3.-.-
   H2O [cytosol] + ATP [cytosol] + Cu2+ [cytosol] => ADP [cytosol] + Phosphate [cytosol] + Cu2+ [extracellular space] + H+ [cytosol]
   Genes: EES78110.1 or EES78113.1 or EES78201.1 or EES77457.1 or EES76255.1

92. monosaccharide-transporting ATPase, EC 3.6.3.17
   D-Ribose [extracellular space] + H2O [cytosol] + ATP [cytosol] => D-Ribose [cytosol] + ADP [cytosol] + Phosphate [cytosol] + H+ [cytosol]
   Genes: EES77195.1 or EES77196.2

93. D-ribose transport out via ABC system, EC 3.A.1.2.-
   H2O [cytosol] + ATP [cytosol] + D-Ribose [cytosol] => ADP [cytosol] + Phosphate [cytosol] + H+ [cytosol] + D-Ribose [extracellular space]
   Genes: EES77195.1 or EES77196.2

94. magnesium transport in/out via permease (no H+), EC 1.A.35.-.-
   Mg [cytosol] <=> Mg [extracellular space]
   Genes: EQM98801.1

95. Mg2+-importing ATPase, EC 3.6.3.2, 7.2.2.m
   H2O [cytosol] + ATP [cytosol] + Mg [extracellular space] => ADP [cytosol] + Phosphate [cytosol] + H+ [cytosol] + Mg [cytosol]

96. magnesium (Mg+2) transport in/out via proton antiport (periplasm)
   2 H+ [cytosol] + Mg [extracellular space] => 2 H+ [extracellular space] + Mg [cytosol]

97. cytochrome-aa oxidase (2 protons translocated)
   cytochrome-aa-red [cytosol] + 0.5 O2 [cytosol] + 4 H+ [cytosol] => cytochrome-aa-ox [cytosol] + H2O [cytosol] + 2 H+ [extracellular space]

98. cytochrome-aa reductase (menaquinol: 2 protons)
   Menaquinol 8 [cytosol] + cytochrome-aa-ox [cytosol] => 2 H+ [extracellular space] + Menaquinone 8 [cytosol] + cytochrome-aa-red [cytosol]

Genes: EES75804.1, EES77271.1, EES77349.1, EES76007.1, EES76008.1, EES78110.1, EES78113.1, EES78201.1, EES77457.1, EES76255.1, EES77381.1, EES77382.1, EES77078.2, EES77380.1, EES76666.2, EES77219.1, EES78384.1, EES78548.1, EES78549.1, EES75842.1, EES78066.1, EES76734.2, EES76733.1, EES78067.1, EES76732.1, EES78068.1, EES78449.1, EES77378.1, EES77967.1, EES77292.1, EQM98770.1, EQM98769.1, EES76654.1, EES76653.2, EQM98768.1, EES76259.1, EES76376.1, EES76502.2, EES76501.1, EES76377.1, EES76260.1, EQM99172.1, EES76523.1, EES78030.1, EES75408.1, EES75752.1, EES78648.2, EES78707.1, EES78876.1, EES78877.1, EES77258.1, EES77256.1, EES77259.1, EES78647.1, EQM98792.1, EES77110.1, EES77044.1, EQM98791.1, EES78706.1, EES76736.1, EES75932.1, EES76570.2, EES78293.1, EES77257.1, EES76006.1, EES76070.2, EES75793.2, EES78387.1, EES78390.1, EES78391.2, EES78388.2, EES78386.1, EES78385.1, EES78389.1, EES77553.1, EES78459.1, EES76373.1, EQM98776.1, EES75754.2, EES76362.1, EES76503.1, EES75755.1, EES75644.2, EES76013.2, EES76530.2, EES76668.1, EES77251.1, EES76669.1, EES76667.1, EES76210.1, EES76209.1, EES77503.2, EQM99406.1, EES77222.1, EES77221.1, EES78106.1, EES77591.2, EES77195.1, EES77196.2, EES77120.1, EES76806.2, EES77152.2, EES76721.1, EES77360.1, EES77186.1, EES77077.1, EES77250.1, EES77121.2, EES77359.1, EES76720.1, EES77151.1, EES77249.1, EES77076.1, EES76805.1, EES77343.1, EES77342.1, EES77341.1, EES77344.1, EES78280.1, EQM98801.1, EES77889.1, EES78448.2, EES75953.1, EES76865.1, EES77220.1, EES78269.1, EES76727.1, EES76463.1, EES76037.1, EES75478.1, EES76555.1, EES78006.1, EES76338.1, EES76337.1, EES76339.1, EES76500.2